Exchange and demand reactions in an organism or community that the file does not name
Subsystem of KG10 (YunliEricHsieh/IMIC), a genome-scale metabolic model of an organism or community that the file does not name. It holds 107 reactions.

Boundary reactions, extracellular space, both ways: L-Leucine; Choline; Sulfate; L-Serine; Glycine; Phosphonate; Uracil; CO2; L-Arginine; Ala-Gln; H2O; Thymine; Gly-Cys; Spermidine; Gly-Tyr; Methanol; Ornithine; hexanesulfonate; gly-asn-L; Heme; Taurine; Ca2+; ARSENOBETAINE; Gly-Phe; methanesulfonate; PAN; gly-pro-L; D-Methionine; ethanesulfonate; L-Glutamate; Pyridoxal; L-Proline; L-Valine; L-methionine R-oxide; Gly-Leu; L-Asparagine; MOPS; Gly-Gln; ala-L-Thr-L; L-Methionine; Mg; L-Histidine; Succinate; met-L-ala-L; L-Glutamine; Cbl; Sulfoacetate; H+; butanesulfonate; Methane; K+; L-Phenylalanine; Butyrate; L-Cysteine; Ni2+; Fe-enterochlin; L-Lysine; Hg2+; Ala-Ala; Mn2+; crotonobetaine; (R)-3-Hydroxybutanoate; Phosphate; L-Tyrosine; O2; Glycerol-3-phosphate; Ala-Leu; Cd2+; L-alanylglycine; BIOT; S-Adenosyl-L-methionine; L-Aspartate; L-Methionine S-oxide; Acetoacetate; Zn2+; Putrescine; Fumarate; L-Cysteate; L-Tryptophan; fe3; Na+; H2; Cu2+; Ala-His; L-Lactate; Enterobactin; Butyro-betaine; Ectoine; gly-glu-L; Pb; Gly-Met; Citrate; Folate; BET; Isethionate; L-Threonine; Riboflavin; D-Glucose; gly-asp-L; Thiamin; L-Alanine; ala-L-asp-L; ala-L-glu-L; L-Isoleucine; Niacin; Cys-Gly.
Boundary reactions, cytosol, leaves the system: Biomass.